A KEGG organism pathway
Organism: Campylobacter jejuni subsp. jejuni 00-2425 (Prokaryotes > Bacteria > Campylobacterota > Campylobacter)
The steps and any description are KEGG's general ones. This genome's genes are matched to them by orthology.

Genes
- N135_00030: 16S ribosomal RNA [K01977]
- N135_00475: 16S ribosomal RNA [K01977]
- N135_00793: 16S ribosomal RNA [K01977]
- N135_00033: 23S ribosomal RNA [K01980]
- N135_00478: 23S ribosomal RNA [K01980]
- N135_00796: 23S ribosomal RNA [K01980]
- N135_00034: 5S ribosomal RNA [K01985]
- N135_00479: 5S ribosomal RNA [K01985]
- N135_00797: 5S ribosomal RNA [K01985]
- N135_00931: 30S ribosomal protein S1 [K02945]
- N135_01216: 30S ribosomal protein S2 [K02967]
- N135_01790: 30S ribosomal protein S3 [K02982]
- N135_01676: 30S ribosomal protein S4 [K02986]
- N135_01779: 30S ribosomal protein S5 [K02988]
- N135_01107: 30S ribosomal protein S6 [K02990]
- N135_00543: 30S ribosomal protein S7 [K02992]
- N135_01782: 30S ribosomal protein S8 [K02994]
- N135_01569: 30S ribosomal protein S9 [K02996]
- N135_01797: 30S ribosomal protein S10 [K02946]
- N135_01675: 30S ribosomal protein S11 [K02948]
- N135_00542: 30S ribosomal protein S12 [K02950]
- N135_01674: 30S ribosomal protein S13 [K02952]
- rpsN (N135_01783): 30S ribosomal protein S14 [K02954]
- N135_00921: 30S ribosomal protein S15 [K02956]
- N135_00758: 30S ribosomal protein S16 [K02959]
- N135_01787: 30S ribosomal protein S17 [K02961]
- N135_01109: 30S ribosomal protein S18 [K02963]
- N135_01792: 30S ribosomal protein S19 [K02965]
- N135_01693: 30S ribosomal protein S20 [K02968]
- N135_00414: 30S ribosomal protein S21 [K02970]
- N135_00527: 50S ribosomal protein L1 [K02863]
- N135_01793: 50S ribosomal protein L2 [K02886]
- N135_01796: 50S ribosomal protein L3 [K02906]
- N135_01795: 50S ribosomal protein L4 [K02926]
- N135_01784: 50S ribosomal protein L5 [K02931]
- N135_01781: 50S ribosomal protein L6 [K02933]
- N135_00714: 50S ribosomal protein L9 [K02939]
- N135_00528: 50S ribosomal protein L10 [K02864]
- N135_00526: 50S ribosomal protein L11 [K02867]
- N135_00529: 50S ribosomal protein L7 [K02935]
- N135_01570: 50S ribosomal protein L13 [K02871]
- N135_01786: 50S ribosomal protein L14 [K02874]
- N135_01778: 50S ribosomal protein L15 [K02876]
- N135_01789: 50S ribosomal protein L16 [K02878]
- N135_01678: 50S ribosomal protein L17 [K02879]
- N135_01780: 50S ribosomal protein L18 [K02881]
- N135_00762: 50S ribosomal protein L19 [K02884]
- N135_00161: 50S ribosomal protein L20 [K02887]
- N135_00094: 50S ribosomal protein L21 [K02888]
- N135_01791: 50S ribosomal protein L22 [K02890]
- N135_01794: 50S ribosomal protein L23 [K02892]
- rplX (N135_01785): 50S ribosomal protein L24 [K02895]
- N135_00357: 50S ribosomal protein L25 [K02897]
- N135_00095: 50S ribosomal protein L27 [K02899]
- N135_00498: 50S ribosomal protein L28 [K02902]
- N135_01788: 50S ribosomal protein L29 [K02904]
- N135_00242: 50S ribosomal protein L31 [K02909]
- N135_00376: 50S ribosomal protein L32 [K02911]
- N135_00523: 50S ribosomal protein L33 [K02913]
- N135_01002: 50S ribosomal protein L34 [K02914]
- N135_00162: 50S ribosomal protein L35 [K02916]
- rpmJ (N135_02310): 50S ribosomal protein L36 [K02919]

Name of this pathway: Ribosome - Campylobacter jejuni subsp. jejuni 00-2425
KEGG pathway cjei03010
Class: Genetic Information Processing > Translation
